Pathway: Xylene degradation - Arthrobacter sp. PGP41
KEGG pathway arth00622
Organism: Arthrobacter sp. PGP41 (Prokaryotes > Bacteria > Actinomycetota > Arthrobacter)
The steps and any description are KEGG's general ones. This genome's genes are matched to them by orthology.
Class: Metabolism > Xenobiotics biodegradation and metabolism

Reactions:
* 4-Methylcatechol => 2-Hydroxy-5-methyl-cis,cis-muconic semialdehyde. 4-Methylcatechol + Oxygen <=> 2-Hydroxy-5-methyl-cis,cis-muconic semialdehyde (R05295, EC 1.13.11.2). Catalysed by catechol 2,3-dioxygenase: C3B78_00180; catechol 2,3-dioxygenase: C3B78_12015.
* 2,3-Dihydroxytoluene => 2-Hydroxy-6-keto-2,4-heptadienoate. 2,3-Dihydroxytoluene + Oxygen <=> 2-Hydroxy-6-keto-2,4-heptadienoate (R04089, EC 1.13.11.2). Catalysed by catechol 2,3-dioxygenase: C3B78_00180; catechol 2,3-dioxygenase: C3B78_12015.
